One subsystem of Rmarinus_578_model (steinng/rmarinus), a genome-scale metabolic model of an organism or community that the file does not name: 4 reactions and 15 genes.

reaction | equation | compartment | EC | gene rule | PMID
acetate-CoA ligase (ADP-forming) | ATP + CoA + Propionate (n-C3:0) → ADP + Phosphate + Propanoyl-CoA | cytosol | 6.2.1.13 | peg.1516 [RMAR_RS07475] | -
Short-chain acyl-CoA dehydrogenase | FAD + Propanoyl-CoA ⇌ FADH2 + Propenoyl-CoA | cytosol | 1.3.8.1 | peg.1993 [RMAR_RS09830] or peg.1725 [RMAR_RS08480] or peg.2229 [RMAR_RS11010] or peg.2228 [RMAR_RS11005] or peg.2230 [RMAR_RS11015] | -
Enoyl-CoA hydratase | H2O + Propenoyl-CoA → 3-Hydroxypropionyl-CoA | cytosol | 4.2.1.17 | peg.2226 [RMAR_RS10995] or peg.1572 [RMAR_RS07740] or peg.1280 [RMAR_RS06310] | -
Pyruvate-ferredoxin oxidoreductase | 2-Oxobutanoate + CoA + 2 Oxidized ferredoxin → CO2 + 2 Reduced ferredoxin + H+ + Propanoyl-CoA | cytosol | 1.2.7.1 | (peg.2609 [RMAR_RS12925] or peg.2610 [RMAR_RS12930] or peg.2608 [RMAR_RS12920]) and (peg.2680 [RMAR_RS13265] or peg.2612 [RMAR_RS12935] or peg.2680 [RMAR_RS13265] or peg.1451 [RMAR_RS07160]) | -

Subsystem: Propanoate metabolism